model_with_databases_subs (diCenzo-Lab/011_2023_Soybean_FBA): Ascorbate and aldarate metabolism rn01100 Metabolic pathways
Organism: an organism or community that the file does not name
10 reactions and 140 genes.

reaction | equation | compartment | EC | gene rule | PMID
Leave_MNXR139712_c: Leave R RXN-3521 c | 2 Leave_ASCORBATE + Leave_HYDROGEN-PEROXIDE → 2 Leave_CPD-318 + 2 Leave_WATER | cytosol | - | Leave_GN7V-64993 or Leave_GN7V-66229 or Leave_GN7V-66646 or Leave_GN7V-66899 or Leave_GN7V-67004 or Leave_GN7V-41364 or Leave_GN7V-41889 or Leave_GN7V-44035 or Leave_GN7V-46867 or Leave_GN7V-51371 or Leave_GN7V-51428 or Leave_GN7V-51969 or Leave_GN7V-53242 or Leave_GN7V-56637 or Leave_GN7V-57833 or Leave_GN7V-59729 or Leave_GN7V-61834 or Leave_GN7V-63811 | -
Leave_MNXR139712_p: Leave R RXN-3521 p | 2 Leave_ASCORBATE + Leave_HYDROGEN-PEROXIDE → 2 Leave_CPD-318 + 2 Leave_WATER | compartment p | - | Leave_GN7V-64993 or Leave_GN7V-66229 or Leave_GN7V-66646 or Leave_GN7V-66899 or Leave_GN7V-67004 or Leave_GN7V-41364 or Leave_GN7V-41889 or Leave_GN7V-44035 or Leave_GN7V-46867 or Leave_GN7V-51371 or Leave_GN7V-51428 or Leave_GN7V-51969 or Leave_GN7V-53242 or Leave_GN7V-56637 or Leave_GN7V-57833 or Leave_GN7V-59729 or Leave_GN7V-61834 or Leave_GN7V-63811 | -
Leave_MNXR150032_c: Leave R RXN-7772 c | Leave_CPD-7078 ⇌ Leave_GDP-L-GALACTOSE | cytosol | - | Leave_GN7V-61321 or Leave_GN7V-48922 or Leave_GN7V-54869 or Leave_GN7V-53540 or Leave_GN7V-41117 | -
Root_MNXR139712_c: Root R RXN-3521 c | 2 Root_ASCORBATE + Root_HYDROGEN-PEROXIDE → 2 Root_CPD-318 + 2 Root_WATER | cytosol | - | Root_GN7V-64993 or Root_GN7V-66229 or Root_GN7V-66646 or Root_GN7V-66899 or Root_GN7V-67004 or Root_GN7V-41364 or Root_GN7V-41889 or Root_GN7V-44035 or Root_GN7V-46867 or Root_GN7V-51371 or Root_GN7V-51428 or Root_GN7V-51969 or Root_GN7V-53242 or Root_GN7V-56637 or Root_GN7V-57833 or Root_GN7V-59729 or Root_GN7V-61834 or Root_GN7V-63811 | -
Root_MNXR139712_p: Root R RXN-3521 p | 2 Root_ASCORBATE + Root_HYDROGEN-PEROXIDE → 2 Root_CPD-318 + 2 Root_WATER | compartment p | - | Root_GN7V-64993 or Root_GN7V-66229 or Root_GN7V-66646 or Root_GN7V-66899 or Root_GN7V-67004 or Root_GN7V-41364 or Root_GN7V-41889 or Root_GN7V-44035 or Root_GN7V-46867 or Root_GN7V-51371 or Root_GN7V-51428 or Root_GN7V-51969 or Root_GN7V-53242 or Root_GN7V-56637 or Root_GN7V-57833 or Root_GN7V-59729 or Root_GN7V-61834 or Root_GN7V-63811 | -
Nodule_MNXR150032_c: Nodule R RXN-7772 c | Nodule_CPD-7078 ⇌ Nodule_GDP-L-GALACTOSE | cytosol | - | Nodule_GN7V-54869 | -
Leave_MNXR138957_x: Leave R 1.6.5.4-RXN x | 2 Leave_CPD-318 + Leave_NADH + Leave_PROTON → 2 Leave_ASCORBATE + Leave_NAD | compartment x | - | Leave_GN7V-60314 or Leave_GN7V-64846 or Leave_GN7V-64895 or Leave_GN7V-65057 or Leave_GN7V-65194 or Leave_GN7V-65319 or Leave_GN7V-65856 or Leave_GN7V-65860 or Leave_GN7V-65893 or Leave_GN7V-65897 or Leave_GN7V-65905 or Leave_GN7V-66298 or Leave_GN7V-66336 or Leave_GN7V-66537 or Leave_GN7V-66601 or Leave_GN7V-66607 or Leave_GN7V-66681 or Leave_GN7V-66869 or Leave_GN7V-67176 or Leave_GN7V-41157 or Leave_GN7V-41163 or Leave_GN7V-41796 or Leave_GN7V-42686 or Leave_GN7V-43472 or Leave_GN7V-44372 or Leave_GN7V-44451 or Leave_GN7V-44600 or Leave_GN7V-44811 or Leave_GN7V-45317 or Leave_GN7V-48628 or Leave_GN7V-50328 or Leave_GN7V-50384 or Leave_GN7V-50498 or Leave_GN7V-50703 or Leave_GN7V-52090 or Leave_GN7V-52981 or Leave_GN7V-53167 or Leave_GN7V-53825 or Leave_GN7V-56514 or Leave_GN7V-57980 or Leave_GN7V-58018 or Leave_GN7V-58058 or Leave_GN7V-58964 or Leave_GN7V-60324 or Leave_GN7V-60710 or Leave_GN7V-60916 or Leave_GN7V-61695 or Leave_GN7V-62914 or Leave_GN7V-63637 | -
Leave_MNXR139712_x: Leave R RXN-3521 x | 2 Leave_ASCORBATE + Leave_HYDROGEN-PEROXIDE → 2 Leave_CPD-318 + 2 Leave_WATER | compartment x | - | Leave_GN7V-64993 or Leave_GN7V-66229 or Leave_GN7V-66646 or Leave_GN7V-66899 or Leave_GN7V-67004 or Leave_GN7V-41364 or Leave_GN7V-41889 or Leave_GN7V-44035 or Leave_GN7V-46867 or Leave_GN7V-51371 or Leave_GN7V-51428 or Leave_GN7V-51969 or Leave_GN7V-53242 or Leave_GN7V-56637 or Leave_GN7V-57833 or Leave_GN7V-59729 or Leave_GN7V-61834 or Leave_GN7V-63811 | -
Root_MNXR138957_x: Root R 1.6.5.4-RXN x | 2 Root_CPD-318 + Root_NADH + Root_PROTON → 2 Root_ASCORBATE + Root_NAD | compartment x | - | Root_GN7V-60314 or Root_GN7V-64846 or Root_GN7V-64895 or Root_GN7V-65057 or Root_GN7V-65194 or Root_GN7V-65319 or Root_GN7V-65856 or Root_GN7V-65860 or Root_GN7V-65893 or Root_GN7V-65897 or Root_GN7V-65905 or Root_GN7V-66298 or Root_GN7V-66336 or Root_GN7V-66537 or Root_GN7V-66601 or Root_GN7V-66607 or Root_GN7V-66681 or Root_GN7V-66869 or Root_GN7V-67176 or Root_GN7V-41157 or Root_GN7V-41163 or Root_GN7V-41796 or Root_GN7V-42686 or Root_GN7V-43472 or Root_GN7V-44372 or Root_GN7V-44451 or Root_GN7V-44600 or Root_GN7V-44811 or Root_GN7V-45317 or Root_GN7V-48628 or Root_GN7V-50328 or Root_GN7V-50384 or Root_GN7V-50498 or Root_GN7V-50703 or Root_GN7V-52090 or Root_GN7V-52981 or Root_GN7V-53167 or Root_GN7V-53825 or Root_GN7V-56514 or Root_GN7V-57980 or Root_GN7V-58018 or Root_GN7V-58058 or Root_GN7V-58964 or Root_GN7V-60324 or Root_GN7V-60710 or Root_GN7V-60916 or Root_GN7V-61695 or Root_GN7V-62914 or Root_GN7V-63637 | -
Root_MNXR139712_x: Root R RXN-3521 x | 2 Root_ASCORBATE + Root_HYDROGEN-PEROXIDE → 2 Root_CPD-318 + 2 Root_WATER | compartment x | - | Root_GN7V-64993 or Root_GN7V-66229 or Root_GN7V-66646 or Root_GN7V-66899 or Root_GN7V-67004 or Root_GN7V-41364 or Root_GN7V-41889 or Root_GN7V-44035 or Root_GN7V-46867 or Root_GN7V-51371 or Root_GN7V-51428 or Root_GN7V-51969 or Root_GN7V-53242 or Root_GN7V-56637 or Root_GN7V-57833 or Root_GN7V-59729 or Root_GN7V-61834 or Root_GN7V-63811 | -